Transport, extracellular in an organism or community that the file does not name
Subsystem of bin_4_operams (gzampieri/coco_paper), a genome-scale metabolic model of an organism or community that the file does not name. It holds 29 reactions and 4 genes.
The model file names no subsystems; reactions are grouped by the subsystem or pathway that their identifiers have in BiGG, VMH, KEGG or MetaCyc, so a group may be only a fragment of its pathway.

1. Acetaldehyde reversible transport (ACALDt)
   Acetaldehyde [extracellular space] <=> Acetaldehyde [cytosol]
   Genes: none (spontaneous)

2. Butyrate transport via proton symport, reversible (BUTt2r)
   Butyrate (n-C4:0) [extracellular space] + H+ [extracellular space] <=> Butyrate (n-C4:0) [cytosol] + H+ [cytosol]

3. Benzoate transport (diffusion) (BZt)
   Benzoate [extracellular space] <=> Benzoate [cytosol]
   Genes: none (spontaneous)

4. Choline transport via proton symport (CHLt2)
   Choline [extracellular space] + H+ [extracellular space] <=> Choline [cytosol] + H+ [cytosol]

5. CO2 transporter via diffusion (CO2t)
   CO2 [extracellular space] <=> CO2 [cytosol]
   Genes: none (spontaneous)

6. M-diaminopimelic acid ABC transport (DAPabc)
   ATP [cytosol] + H2O [cytosol] + Meso-2,6-Diaminoheptanedioate [extracellular space] => Meso-2,6-Diaminoheptanedioate [cytosol] + ADP [cytosol] + H+ [cytosol] + Phosphate [cytosol]

7. Deoxycytidine transport in via proton symport (DCYTt2)
   Deoxycytidine [extracellular space] + H+ [extracellular space] => Deoxycytidine [cytosol] + H+ [cytosol]

8. Deoxyribose transport via ABC system (DRIBabc)
   ATP [cytosol] + H2O [cytosol] + Deoxyribose [extracellular space] => ADP [cytosol] + H+ [cytosol] + Phosphate [cytosol] + Deoxyribose [cytosol]
   Genes: bin_4_operams__13_31

9. Ethanolamine transport via diffusion  extracellular (ETHAt)
   Ethanolamine [extracellular space] <=> Ethanolamine [cytosol]

10. Glyceraldehyde facilitated diffusion (GLYALDt)
   D-Glyceraldehyde [extracellular space] <=> D-Glyceraldehyde [cytosol]

11. Glycolate transport via proton symport, reversible (GLYCLTt2r)
   Glycolate [extracellular space] + H+ [extracellular space] <=> Glycolate [cytosol] + H+ [cytosol]

12. Guanine reversible transport via proton symport (GUAt2r)
   Guanine [extracellular space] + H+ [extracellular space] => Guanine [cytosol] + H+ [cytosol]
   Genes: bin_4_operams__2_10

13. H2O transport via diffusion (H2Ot)
   H2O [extracellular space] <=> H2O [cytosol]
   Genes: none (spontaneous)

14. H2St
   Hydrogen sulfide [extracellular space] <=> Hydrogen sulfide [cytosol]
   Genes: none (spontaneous)

15. Hypoxanthine reversible transport via proton symport (HXANt2r)
   H+ [extracellular space] + Hypoxanthine [extracellular space] => H+ [cytosol] + Hypoxanthine [cytosol]
   Genes: bin_4_operams__2_10

16. Maltopentaose transport via ABC system (MALTPTabc)
   ATP [cytosol] + H2O [cytosol] + Maltopentaose [extracellular space] => ADP [cytosol] + H+ [cytosol] + Maltopentaose [cytosol] + Phosphate [cytosol]
   Genes: bin_4_operams__4_5

17. Maltotetraose transport via ABC system (MALTTTRabc), EC 3.6.3
   ATP [cytosol] + H2O [cytosol] + Maltotetraose [extracellular space] => ADP [cytosol] + H+ [cytosol] + Maltotetraose [cytosol] + Phosphate [cytosol]
   Genes: bin_4_operams__4_5

18. Melibiose transport in via symport (MELIBt2)
   H+ [extracellular space] + Melibiose [extracellular space] => H+ [cytosol] + Melibiose [cytosol]

19. Nicotinic acid transport (NACt)
   Nicotinate [extracellular space] => Nicotinate [cytosol]

20. Ammonia reversible transport (NH4t)
   Ammonium [extracellular space] <=> Ammonium [cytosol]
   Genes: none (spontaneous)

21. NO transport (diffusion) (NOt)
   Nitric oxide [extracellular space] <=> Nitric oxide [cytosol]

22. O2 transport  diffusion (O2t)
   O2 [extracellular space] <=> O2 [cytosol]
   Genes: none (spontaneous)

23. Pantothenate sodium symporter (PNTOt4)
   Sodium [extracellular space] + (R)-Pantothenate [extracellular space] <=> Sodium [cytosol] + (R)-Pantothenate [cytosol]

24. Putrescine/ornithine antiporter (PTRCORNt7)
   Ornithine [cytosol] + Putrescine [extracellular space] <=> Putrescine [cytosol] + Ornithine [extracellular space]

25. Pyridoxine transport via diffusion (PYDXNtr)
   Pyridoxine [extracellular space] <=> Pyridoxine [cytosol]

26. Spermidine transport out via proton antiport (SPMDt3)
   Spermidine [cytosol] + H+ [extracellular space] => H+ [cytosol] + Spermidine [extracellular space]

27. Succinate transport via proton symport (SUCCt2r)
   H+ [extracellular space] + Succinate [extracellular space] <=> H+ [cytosol] + Succinate [cytosol]

28. Uracil transport via facilated diffusion (URAt)
   Uracil [extracellular space] <=> Uracil [cytosol]
   Genes: bin_4_operams__3_52

29. Xanthine reversible transport (XANt)
   Xanthine [extracellular space] <=> Xanthine [cytosol]

Genes: bin_4_operams__13_31, bin_4_operams__2_10, bin_4_operams__4_5, bin_4_operams__3_52